A KEGG organism pathway
Organism: Pseudomonas xanthosomatis (Prokaryotes > Bacteria > other Gammaproteobacteria > Pseudomonas) (part 2 of 2)
The steps and any description are KEGG's general ones. This genome's genes are matched to them by orthology.

Further reactions
- Succinate semialdehyde <=> Succinate. Succinate semialdehyde + NAD+ + H2O <=> Succinate + NADH + H+ (R00713, EC 1.2.1.16, 1.2.1.24). Catalysed by succinate-semialdehyde dehydrogenase / glutarate-semialdehyde dehydrogenase: gabD; succinate-semialdehyde dehydrogenase: KSS93_17520.
- Succinate semialdehyde <=> Succinate. Succinate semialdehyde + NADP+ + H2O <=> Succinate + NADPH + H+ (R00714, EC 1.2.1.16, 1.2.1.79). Catalysed by succinate-semialdehyde dehydrogenase / glutarate-semialdehyde dehydrogenase: gabD; succinate-semialdehyde dehydrogenase: KSS93_17520.
- (S)-3-Hydroxybutanoyl-CoA <=> Acetoacetyl-CoA. (S)-3-Hydroxybutanoyl-CoA + NADP+ <=> Acetoacetyl-CoA + NADPH + H+ (R01976, EC 1.1.1.157). Catalysed by 3-hydroxybutyryl-CoA dehydrogenase: KSS93_17030.
- L-Glutamate <=> L-Glutamine. 2 L-Glutamate + NADP+ <=> L-Glutamine + 2-Oxoglutarate + NADPH + H+ (R00114, EC 1.4.1.13). Catalysed by glutamate synthase (NADPH) large chain: gltB; glutamate synthase (NADPH) small chain: KSS93_03735.
- L-Glutamate <=> 2-Oxoglutarate. L-Glutamate + NAD+ + H2O <=> 2-Oxoglutarate + Ammonia + NADH + H+ (R00243, EC 1.4.1.2). Catalysed by glutamate dehydrogenase: KSS93_11575.
- 2-Oxoglutarate <=> Succinyl-CoA. 2-Oxoglutarate + CoA + NAD+ <=> Succinyl-CoA + CO2 + NADH + H+ (R08549, EC 1.2.1.105). Catalysed by 2-oxoglutarate dehydrogenase E1 component: KSS93_20800; dihydrolipoyl dehydrogenase: lpdA; 2-oxoglutarate dehydrogenase E2 component (dihydrolipoamide succinyltransferase): odhB (KSS93_20795).
- 4-Aminobutanoate <=> Succinate semialdehyde. 4-Aminobutanoate + 2-Oxoglutarate <=> Succinate semialdehyde + L-Glutamate (R01648, EC 2.6.1.19). Catalysed by 5-aminovalerate/4-aminobutyrate aminotransferase: gabT.
- L-Glutamate <=> L-Glutamyl-tRNA(Glu). tRNA(Glu) + L-Glutamate + ATP <=> L-Glutamyl-tRNA(Glu) + Diphosphate + AMP (R05578, EC 6.1.1.17). Catalysed by glutamyl-tRNA synthetase: gltX (KSS93_11235).
- L-Glutamyl-tRNA(Glu) <=> (S)-4-Amino-5-oxopentanoate. L-Glutamyl-tRNA(Glu) + NADPH + H+ <=> (S)-4-Amino-5-oxopentanoate + tRNA(Glu) + NADP+ (R04109, EC 1.2.1.70). Catalysed by glutamyl-tRNA reductase: hemA (KSS93_25550).
- (S)-4-Amino-5-oxopentanoate <=> 5-Aminolevulinate. 5-Aminolevulinate <=> (S)-4-Amino-5-oxopentanoate (R02272, EC 5.4.3.8). Catalysed by glutamate-1-semialdehyde 2,1-aminomutase: hemL (KSS93_06425), KSS93_19255.
- 5-Aminolevulinate <=> Porphobilinogen. 2 5-Aminolevulinate <=> Porphobilinogen + 2 H2O (R00036, EC 4.2.1.24). Catalysed by porphobilinogen synthase: hemB (KSS93_01105).
- Porphobilinogen <=> Hydroxymethylbilane. 4 Porphobilinogen + H2O <=> Hydroxymethylbilane + 4 Ammonia (R00084, EC 2.5.1.61). Catalysed by hydroxymethylbilane synthase: hemC (KSS93_02945).
- Hydroxymethylbilane <=> Uroporphyrinogen III. Hydroxymethylbilane <=> Uroporphyrinogen III + H2O (R03165, EC 4.2.1.75). Catalysed by uroporphyrinogen-III synthase: KSS93_02950.
- Uroporphyrinogen III <=> Precorrin 2. 2 S-Adenosyl-L-methionine + Uroporphyrinogen III <=> 2 S-Adenosyl-L-homocysteine + Precorrin 2 (R03194, EC 2.1.1.107). Catalysed by uroporphyrin-III C-methyltransferase / precorrin-2 dehydrogenase / sirohydrochlorin ferrochelatase: cysG (KSS93_13560); uroporphyrin-III C-methyltransferase: KSS93_02955.
- Precorrin 2 <=> Sirohydrochlorin. Precorrin 2 + NAD+ <=> Sirohydrochlorin + NADH + H+ (R03947, EC 1.3.1.76). Catalysed by uroporphyrin-III C-methyltransferase / precorrin-2 dehydrogenase / sirohydrochlorin ferrochelatase: cysG.
- Isocitrate <=> Glyoxylate. Isocitrate <=> Succinate + Glyoxylate (R00479, EC 4.1.3.1). Catalysed by isocitrate/methylisocitrate lyase: aceA.
- 3-Phospho-D-glycerate <=> 3-Phosphonooxypyruvate. 3-Phospho-D-glycerate + NAD+ <=> 3-Phosphonooxypyruvate + NADH + H+ (R01513, EC 1.1.1.95). Catalysed by D-3-phosphoglycerate dehydrogenase / 2-oxoglutarate reductase: serA (KSS93_00755), KSS93_12890.
- D-Glyceraldehyde 3-phosphate <=> 3-Phospho-D-glycerate. D-Glyceraldehyde 3-phosphate + NADP+ + H2O <=> 3-Phospho-D-glycerate + NADPH + H+ (R01058, EC 1.2.1.9). Catalysed by glyceraldehyde-3-phosphate dehydrogenase (NADP+): KSS93_16370.
- D-Ribose 5-phosphate <=> 5-Phospho-alpha-D-ribose 1-diphosphate. ATP + D-Ribose 5-phosphate <=> AMP + 5-Phospho-alpha-D-ribose 1-diphosphate (R01049, EC 2.7.6.1). Catalysed by ribose-phosphate pyrophosphokinase: KSS93_25575.
- N6-Hydroxy-L-lysine <=> N6-Acetyl-N6-hydroxy-L-lysine. Acetyl-CoA + N6-Hydroxy-L-lysine <=> CoA + N6-Acetyl-N6-hydroxy-L-lysine (R03168, EC 2.3.1.102). Catalysed by acetyl CoA:N6-hydroxylysine acetyl transferase: KSS93_21025.
- L-Serine <=> O-Acetyl-L-serine. L-Serine + Acetyl-CoA <=> O-Acetyl-L-serine + CoA (R00586, EC 2.3.1.30). Catalysed by serine O-acetyltransferase: KSS93_03205, KSS93_16460, cysE (KSS93_24890).
- Hydrogen sulfide + O-Acetyl-L-serine <=> Acetate + L-Cysteine. O-Acetyl-L-serine + Hydrogen sulfide <=> L-Cysteine + Acetate (R00897, EC 2.5.1.47). Catalysed by cysteine synthase: cysK (KSS93_22635).
- L-Serine <=> 5,10-Methylenetetrahydromethanopterin. L-Serine + 5,6,7,8-Tetrahydromethanopterin <=> 5,10-Methylenetetrahydromethanopterin + Glycine + H2O (R09099, EC 2.1.2.1). Catalysed by glycine hydroxymethyltransferase: KSS93_00105, KSS93_25835.
- 2-Phospho-D-glycerate <=> 3-Phospho-D-glycerate (R01518, EC 5.4.2.12). Catalysed by 2,3-bisphosphoglycerate-independent phosphoglycerate mutase: gpmI (KSS93_03820).
- alpha-D-Glucose 6-phosphate <=> beta-D-Fructose 6-phosphate (R02740, EC 5.3.1.9). Catalysed by glucose-6-phosphate isomerase: pgi.
- Homogentisate <=> 4-Maleylacetoacetate. Homogentisate + Oxygen <=> 4-Maleylacetoacetate (R02519, EC 1.13.11.5). Catalysed by homogentisate 1,2-dioxygenase: hmgA (KSS93_07535).
- 4-Maleylacetoacetate <=> 4-Fumarylacetoacetate (R03181, EC 5.2.1.2). Catalysed by maleylacetoacetate isomerase: maiA (KSS93_07545).
- 3-Fumarylpyruvate <=> Fumarate + Pyruvate. 3-Fumarylpyruvate + H2O <=> Fumarate + Pyruvate (R01085, EC 3.7.1.20). Catalysed by fumarylpyruvate hydrolase: KSS93_10035.
- 4-Hydroxybenzoate <=> Phenol. 4-Hydroxybenzoate <=> Phenol + CO2 (R01238, EC 4.1.1.61). Catalysed by flavin prenyltransferase: ubiX (KSS93_06250).
- 3,4-Dihydroxybenzoate <=> 3-Carboxy-cis,cis-muconate. 3,4-Dihydroxybenzoate + Oxygen <=> 3-Carboxy-cis,cis-muconate (R01631, EC 1.13.11.3). Catalysed by protocatechuate 3,4-dioxygenase, alpha subunit: pcaG (KSS93_26000); protocatechuate 3,4-dioxygenase, beta subunit: pcaH (KSS93_26005).
- Formate <=> CO2. Formate + NAD+ <=> H+ + CO2 + NADH (R00519, EC 1.17.1.9). Catalysed by formate dehydrogenase major subunit: fdnG (KSS93_05905), fdhF (KSS93_12120); formate dehydrogenase iron-sulfur subunit: fdxH (KSS93_05910), KSS93_12115; formate dehydrogenase subunit delta: KSS93_12125; formate dehydrogenase subunit gamma: KSS93_05915, KSS93_12110.
- 4-Hydroxybenzoate <=> 4-Hydroxybenzoyl-CoA. 4-Hydroxybenzoyl-CoA + H2O <=> 4-Hydroxybenzoate + CoA (R01301, EC 3.1.2.23). Catalysed by 4-hydroxybenzoyl-CoA thioesterase: ybgC (KSS93_23030).
- Formaldehyde <=> Formate. Formaldehyde + NAD+ + H2O <=> Formate + NADH + H+ (R00604, EC 1.2.1.46). Catalysed by glutathione-independent formaldehyde dehydrogenase: fdhA (KSS93_00070).
- S-(Hydroxymethyl)glutathione <=> S-Formylglutathione. S-(Hydroxymethyl)glutathione + NAD+ <=> S-Formylglutathione + NADH + H+ (R06983, EC 1.1.1.284). Catalysed by S-(hydroxymethyl)glutathione dehydrogenase / alcohol dehydrogenase: KSS93_23385.
- S-Formylglutathione <=> Formate. S-Formylglutathione + H2O <=> Formate + Glutathione (R00527, EC 3.1.2.12). Catalysed by S-formylglutathione hydrolase: fghA (KSS93_23380).
- Methylamine <=> N-Methyl-L-glutamate. Methylamine + L-Glutamate <=> Ammonia + N-Methyl-L-glutamate (R01586, EC 2.1.1.21). Catalysed by methylamine---glutamate N-methyltransferase subunit A: KSS93_14190; methylamine---glutamate N-methyltransferase subunit B: KSS93_14195; methylamine---glutamate N-methyltransferase subunit C: KSS93_14200.
- D-Gluconic acid <=> 6-Phospho-D-gluconate. ATP + D-Gluconic acid <=> ADP + 6-Phospho-D-gluconate (R01737, EC 2.7.1.12). Catalysed by gluconokinase: KSS93_17115.
- D-Gluconic acid <=> 2-Keto-D-gluconic acid. D-Gluconic acid + NADP+ <=> 2-Keto-D-gluconic acid + NADPH + H+ (R01739, EC 1.1.1.215). Catalysed by glyoxylate/hydroxypyruvate/2-ketogluconate reductase: KSS93_07640.
- D-Gluconic acid <=> 2-Keto-D-gluconic acid. D-Gluconic acid + FAD <=> 2-Keto-D-gluconic acid + FADH2 (R01741, EC 1.1.99.3). Catalysed by gluconate 2-dehydrogenase alpha chain: KSS93_13395; gluconate 2-dehydrogenase gamma chain: KSS93_13400.
- L-Aspartate 4-semialdehyde <=> (2S,4S)-4-Hydroxy-2,3,4,5-tetrahydrodipicolinate. L-Aspartate 4-semialdehyde + Pyruvate <=> (2S,4S)-4-Hydroxy-2,3,4,5-tetrahydrodipicolinate + H2O (R10147, EC 4.3.3.7). Catalysed by 4-hydroxy-tetrahydrodipicolinate synthase: KSS93_17010, KSS93_20865, KSS93_22700, dapA (KSS93_22910).
- 3-Hydroxypimeloyl-CoA <=> 3-Oxopimeloyl-CoA. 3-Hydroxypimeloyl-CoA + NAD+ <=> 3-Oxopimeloyl-CoA + NADH + H+ (R05305, EC 1.1.1.35). Catalysed by 3-hydroxyacyl-CoA dehydrogenase / enoyl-CoA hydratase / 3-hydroxybutyryl-CoA epimerase / enoyl-CoA isomerase: fadB.
- 3-Oxopimeloyl-CoA <=> Glutaryl-CoA. 3-Oxopimeloyl-CoA + CoA <=> Glutaryl-CoA + Acetyl-CoA (R05586, EC 2.3.1.16). Catalysed by acetyl-CoA acyltransferase: fadA.
- Xanthine <=> Urate. Xanthine + NAD+ + H2O <=> Urate + NADH + H+ (R02103, EC 1.17.1.4). Catalysed by xanthine dehydrogenase small subunit: xdhA (KSS93_21295); xanthine dehydrogenase large subunit: xdhB (KSS93_21300).
- 5-Hydroxyisourate <=> 5-Hydroxy-2-oxo-4-ureido-2,5-dihydro-1H-imidazole-5-carboxylate. 5-Hydroxyisourate + H2O <=> 5-Hydroxy-2-oxo-4-ureido-2,5-dihydro-1H-imidazole-5-carboxylate (R06601, EC 3.5.2.17). Catalysed by 5-hydroxyisourate hydrolase: uraH (KSS93_21325).
- (S)-Allantoin <=> Allantoate. (S)-Allantoin + H2O <=> Allantoate (R02425, EC 3.5.2.5). Catalysed by allantoinase: puuE (KSS93_21330).
- Urea <=> HCO3- + Ammonia. Urea + 2 H2O <=> HCO3- + 2 Ammonia (R13420, EC 3.5.1.5). Catalysed by urease subunit alpha: ureC (KSS93_14880); urease subunit beta: KSS93_14875; urease subunit gamma: KSS93_14870.
- Ammonia <=> L-Glutamine. ATP + L-Glutamate + Ammonia <=> ADP + Orthophosphate + L-Glutamine (R00253, EC 6.3.1.2). Catalysed by glutamine synthetase: KSS93_00935, KSS93_00940, KSS93_02495, glnA (KSS93_03865), KSS93_13375, glnT (KSS93_14185), KSS93_16545, KSS93_22465.
- (S)-Ureidoglycine <=> (S)-Ureidoglycolate. (S)-Ureidoglycine + H2O <=> (S)-Ureidoglycolate + Ammonia (R05554, EC 3.5.3.26). Catalysed by (S)-ureidoglycine aminohydrolase: KSS93_17655.
- (S)-Allantoin <=> (R)(-)-Allantoin (R03925, EC 5.1.99.3). Catalysed by allantoin racemase: KSS93_21450.
- Acrylic acid <=> Propenoyl-CoA. Acetyl-CoA + Acrylic acid <=> Acetate + Propenoyl-CoA (R05509, EC 2.8.3.12). Catalysed by glutaconate CoA-transferase, subunit A: KSS93_08515; glutaconate CoA-transferase, subunit B: KSS93_08520.
- Acrylic acid <=> Acrylamide. Acrylic acid + Ammonia <=> Acrylamide + H2O (R05551, EC 3.5.1.4). Catalysed by amidase: KSS93_13685, KSS93_14380.
- Acrylamide <=> Acrylonitrile. Acrylamide <=> Acrylonitrile + H2O (R05379, EC 4.2.1.84). Catalysed by nitrile hydratase subunit alpha: nthA (KSS93_13680); nitrile hydratase subunit beta: nthB (KSS93_13675).
- 3'-Phosphoadenylyl sulfate <=> Adenylyl sulfate. 3'-Phosphoadenylyl sulfate + H2O <=> Adenylyl sulfate + Orthophosphate (R00508, EC 3.1.3.7). Catalysed by 3'(2'), 5'-bisphosphate nucleotidase: cysQ (KSS93_03420).
- O-Succinyl-L-homoserine + Hydrogen sulfide <=> L-Homocysteine + Succinate (R01288, EC 2.5.1.-). Catalysed by O-succinylhomoserine sulfhydrylase: KSS93_11390.
- Hydrogen sulfide <=> Polysulfide. n Hydrogen sulfide + n Quinone <=> Polysulfide + n Hydroquinone (R10152, EC 1.8.5.4). Catalysed by sulfide:quinone oxidoreductase: KSS93_01920.
- Thiosulfate <=> Sulfite. Thiosulfate + Cyanide ion <=> Sulfite + Thiocyanate (R01931, EC 2.8.1.1). Catalysed by thiosulfate/3-mercaptopyruvate sulfurtransferase: KSS93_03510, KSS93_04565; thiosulfate sulfurtransferase: glpE (KSS93_05410).
- Parapyruvate <=> Pyruvate. Parapyruvate <=> 2 Pyruvate (R00008, EC 4.1.3.17). Catalysed by 4-hydroxy-4-methyl-2-oxoglutarate aldolase: KSS93_15850.
- Carbamoyl phosphate <=> Ammonia + CO2. ATP + Ammonia + HCO3- <=> ADP + Carbamoyl phosphate + H2O (R00150, EC 2.7.2.2). Catalysed by carbamate kinase: arcC (KSS93_24275).
- D-Glucose 1-phosphate <=> UDP-glucose. UTP + D-Glucose 1-phosphate <=> Diphosphate + UDP-glucose (R00289, EC 2.7.7.9). Catalysed by UTP--glucose-1-phosphate uridylyltransferase: galU (KSS93_19630).
- UDP-glucose <=> UDP-glucuronate. UDP-glucose + H2O + 2 NAD+ <=> UDP-glucuronate + 2 NADH + 2 H+ (R00286, EC 1.1.1.22). Catalysed by UDPglucose 6-dehydrogenase: KSS93_19635.
- 4-Carboxy-4-hydroxy-2-oxoadipate <=> Pyruvate + Oxaloacetate. 4-Carboxy-4-hydroxy-2-oxoadipate <=> Oxaloacetate + Pyruvate (R00350, EC 4.1.3.17). Catalysed by 4-hydroxy-4-methyl-2-oxoglutarate aldolase: KSS93_15850.
- O-Phospho-L-serine <=> L-Serine. O-Phospho-L-serine + H2O <=> L-Serine + Orthophosphate (R00582, EC 3.1.3.3). Catalysed by phosphoserine phosphatase: serB (KSS93_04555).
- (R)-Lactate <=> Pyruvate. (R)-Lactate + NAD+ <=> Pyruvate + NADH + H+ (R00704, EC 1.1.1.28). Catalysed by D-lactate dehydrogenase: KSS93_09675.
- Ethanol <=> Acetaldehyde. Ethanol + NADP+ <=> Acetaldehyde + NADPH + H+ (R00746, EC 1.1.1.2). Catalysed by alcohol dehydrogenase (NADP+): KSS93_14435.
- Ethanol <=> Acetaldehyde. Ethanol + NAD+ <=> Acetaldehyde + NADH + H+ (R00754, EC 1.1.1.1). Catalysed by S-(hydroxymethyl)glutathione dehydrogenase / alcohol dehydrogenase: KSS93_23385; alcohol dehydrogenase: yiaY (KSS93_16355).
- D-Fructose 1-phosphate <=> Glycerone phosphate. D-Fructose 1-phosphate <=> Glycerone phosphate + D-Glyceraldehyde (R02568, EC 4.1.2.13). Catalysed by fructose-bisphosphate aldolase, class II: fba.
- alpha-D-Glucose <=> beta-D-Glucose (R01602, EC 5.1.3.3). Catalysed by aldose 1-epimerase: KSS93_02085.
- D-Glucono-1,5-lactone <=> D-Gluconic acid. D-Glucono-1,5-lactone + H2O <=> D-Gluconic acid (R01519, EC 3.1.1.17). Catalysed by gluconolactonase: KSS93_15765.
- beta-D-Glucose <=> beta-D-Glucose 6-phosphate. ATP + beta-D-Glucose <=> ADP + beta-D-Glucose 6-phosphate (R01600, EC 2.7.1.2). Catalysed by glucokinase: KSS93_24210.
- alpha-D-Glucose <=> alpha-D-Glucose 6-phosphate. ATP + alpha-D-Glucose <=> ADP + alpha-D-Glucose 6-phosphate (R01786, EC 2.7.1.2). Catalysed by glucokinase: KSS93_24210.
- D-Glucose 1-phosphate <=> alpha-D-Glucose 6-phosphate (R00959, EC 5.4.2.2). Catalysed by phosphoglucomutase: pgm (KSS93_16025); phosphomannomutase / phosphoglucomutase: KSS93_02560.
- Butanoyl-CoA <=> Crotonoyl-CoA. Butanoyl-CoA + NAD+ <=> Crotonoyl-CoA + NADH + H+ (R01171, EC 1.3.1.44). Catalysed by enoyl-[acyl-carrier protein] reductase / trans-2-enoyl-CoA reductase (NAD+): KSS93_07465.
- Butanoyl-CoA <=> Crotonoyl-CoA. Butanoyl-CoA + FAD <=> FADH2 + Crotonoyl-CoA (R01175, EC 1.3.8.1). Catalysed by butyryl-CoA dehydrogenase: KSS93_20410.
- Pyridoxamine <=> Pyridoxal. Pyridoxamine + H2O + Oxygen <=> Pyridoxal + Ammonia + Hydrogen peroxide (R01710, EC 1.4.3.5). Catalysed by pyridoxamine 5'-phosphate oxidase: pdxH (KSS93_09285).
- Pyridoxine <=> Pyridoxal. Pyridoxine + Oxygen <=> Pyridoxal + Hydrogen peroxide (R01711, EC 1.4.3.5). Catalysed by pyridoxamine 5'-phosphate oxidase: pdxH.
- L-Homoserine <=> O-Phospho-L-homoserine. ATP + L-Homoserine <=> ADP + O-Phospho-L-homoserine (R01771, EC 2.7.1.39). Catalysed by homoserine kinase type II: KSS93_01575.
- O-Phospho-L-homoserine <=> L-Threonine. O-Phospho-L-homoserine + H2O <=> L-Threonine + Orthophosphate (R01466, EC 4.2.3.1). Catalysed by threonine synthase: thrC (KSS93_23920).
- L-Threonine <=> Glycine. L-Threonine <=> Glycine + Acetaldehyde (R00751, EC 4.1.2.48). Catalysed by threonine aldolase: KSS93_00110.
- L-Homoserine <=> L-Aspartate 4-semialdehyde. L-Homoserine + NAD+ <=> L-Aspartate 4-semialdehyde + NADH + H+ (R01773, EC 1.1.1.3). Catalysed by homoserine dehydrogenase: KSS93_23925.
- L-Homoserine <=> L-Aspartate 4-semialdehyde. L-Homoserine + NADP+ <=> L-Aspartate 4-semialdehyde + NADPH + H+ (R01775, EC 1.1.1.3). Catalysed by homoserine dehydrogenase: KSS93_23925.
- L-Homoserine <=> O-Succinyl-L-homoserine. Succinyl-CoA + L-Homoserine <=> CoA + O-Succinyl-L-homoserine (R01777, EC 2.3.1.46). Catalysed by homoserine O-acetyltransferase/O-succinyltransferase: KSS93_03625.
- Pectate <=> 4-(4-Deoxy-alpha-D-gluc-4-enuronosyl)-D-galacturonate. Pectate <=> 4-(4-Deoxy-alpha-D-gluc-4-enuronosyl)-D-galacturonate + Pectate (R02361, EC 4.2.2.2). Catalysed by pectate lyase: KSS93_19780.
- (S)-Lactaldehyde <=> (S)-Lactate. (S)-Lactaldehyde + NAD+ + H2O <=> (S)-Lactate + NADH + H+ (R01446, EC 1.2.1.22). Catalysed by lactaldehyde dehydrogenase / glycolaldehyde dehydrogenase: aldA.
- epsilon-Caprolactone <=> 6-Hydroxyhexanoic acid. epsilon-Caprolactone + H2O <=> 6-Hydroxyhexanoic acid (R03751, EC 3.1.1.17). Catalysed by gluconolactonase: KSS93_15765.
- N-Succinyl-LL-2,6-diaminoheptanedioate <=> LL-2,6-Diaminoheptanedioate. N-Succinyl-LL-2,6-diaminoheptanedioate + H2O <=> Succinate + LL-2,6-Diaminoheptanedioate (R02734, EC 3.5.1.18). Catalysed by succinyl-diaminopimelate desuccinylase: dapE (KSS93_23570).
- LL-2,6-Diaminoheptanedioate <=> meso-2,6-Diaminoheptanedioate (R02735, EC 5.1.1.7). Catalysed by diaminopimelate epimerase: dapF (KSS93_02880).
- meso-2,6-Diaminoheptanedioate <=> L-Lysine. meso-2,6-Diaminoheptanedioate <=> L-Lysine + CO2 (R00451, EC 4.1.1.20). Catalysed by diaminopimelate decarboxylase: lysA (KSS93_02885), lysA (KSS93_20595).
- L-Fuculose 1-phosphate <=> (S)-Lactaldehyde + Glycerone phosphate. L-Fuculose 1-phosphate <=> Glycerone phosphate + (S)-Lactaldehyde (R02262, EC 4.1.2.17). Catalysed by L-fuculose-phosphate aldolase: KSS93_17005.
- D-Fructose <=> D-Fructose 1-phosphate. Protein N(pi)-phospho-L-histidine + D-Fructose <=> Protein histidine + D-Fructose 1-phosphate (R03232, EC 2.7.1.202). Catalysed by fructose PTS system EIIBC or EIIC component: KSS93_25205.
- 2-Carboxy-2,5-dihydro-5-oxofuran-2-acetate <=> 3-Carboxy-cis,cis-muconate (R03307, EC 5.5.1.2). Catalysed by 3-carboxy-cis,cis-muconate cycloisomerase: KSS93_08535, KSS93_17750.
- 2-Carboxy-2,5-dihydro-5-oxofuran-2-acetate <=> 2-Oxo-2,3-dihydrofuran-5-acetate. 2-Carboxy-2,5-dihydro-5-oxofuran-2-acetate <=> 2-Oxo-2,3-dihydrofuran-5-acetate + CO2 (R03470, EC 4.1.1.44). Catalysed by 4-carboxymuconolactone decarboxylase: pcaC (KSS93_08545), KSS93_17580.
- 3-Hydroxy-3-(4-methylpent-3-en-1-yl)glutaryl-CoA <=> 7-Methyl-3-oxo-6-octenoyl-CoA. 3-Hydroxy-3-(4-methylpent-3-en-1-yl)glutaryl-CoA <=> 7-Methyl-3-oxo-6-octenoyl-CoA + Acetate (R08090, EC 4.1.3.4). Catalysed by hydroxymethylglutaryl-CoA lyase: KSS93_18815.
- 7-Methyl-3-oxo-6-octenoyl-CoA <=> 5-Methylhex-4-enoyl-CoA + Acetyl-CoA. 7-Methyl-3-oxo-6-octenoyl-CoA + CoA <=> 5-Methylhex-4-enoyl-CoA + Acetyl-CoA (R08091, EC 2.3.1.16). Catalysed by acetyl-CoA acyltransferase: fadA.
- (2E)-5-Methylhexa-2,4-dienoyl-CoA <=> 3-Hydroxy-5-methylhex-4-enoyl-CoA. (2E)-5-Methylhexa-2,4-dienoyl-CoA + H2O <=> 3-Hydroxy-5-methylhex-4-enoyl-CoA (R08093, EC 4.2.1.17). Catalysed by enoyl-CoA hydratase: KSS93_20405; 3-hydroxyacyl-CoA dehydrogenase / enoyl-CoA hydratase / 3-hydroxybutyryl-CoA epimerase / enoyl-CoA isomerase: fadB.
- 3-Hydroxy-5-methylhex-4-enoyl-CoA <=> 5-Methyl-3-oxo-4-hexenoyl-CoA. 3-Hydroxy-5-methylhex-4-enoyl-CoA + NAD+ <=> 5-Methyl-3-oxo-4-hexenoyl-CoA + NADH + H+ (R08094, EC 1.1.1.35). Catalysed by 3-hydroxyacyl-CoA dehydrogenase / enoyl-CoA hydratase / 3-hydroxybutyryl-CoA epimerase / enoyl-CoA isomerase: fadB.
- 5-Methyl-3-oxo-4-hexenoyl-CoA <=> 3-Methylcrotonyl-CoA. 5-Methyl-3-oxo-4-hexenoyl-CoA + CoA <=> 3-Methylcrotonyl-CoA + Acetyl-CoA (R08095, EC 2.3.1.16). Catalysed by acetyl-CoA acyltransferase: fadA.
- 2-Aminoethylphosphonate <=> Phosphonoacetaldehyde. 2-Aminoethylphosphonate + Pyruvate <=> Phosphonoacetaldehyde + L-Alanine (R04152, EC 2.6.1.37). Catalysed by 2-aminoethylphosphonate-pyruvate transaminase: KSS93_20445.
- O-Phospho-L-serine <=> 3-Phosphonooxypyruvate. O-Phospho-L-serine + 2-Oxoglutarate <=> 3-Phosphonooxypyruvate + L-Glutamate (R04173, EC 2.6.1.52). Catalysed by phosphoserine aminotransferase: serC (KSS93_10350).
- 2,3,4,5-Tetrahydrodipicolinate <=> (2S,4S)-4-Hydroxy-2,3,4,5-tetrahydrodipicolinate. 2,3,4,5-Tetrahydrodipicolinate + NAD+ + H2O <=> (2S,4S)-4-Hydroxy-2,3,4,5-tetrahydrodipicolinate + NADH + H+ (R04198, EC 1.17.1.8). Catalysed by 4-hydroxy-tetrahydrodipicolinate reductase: dapB (KSS93_06880).
- 2,3,4,5-Tetrahydrodipicolinate <=> (2S,4S)-4-Hydroxy-2,3,4,5-tetrahydrodipicolinate. 2,3,4,5-Tetrahydrodipicolinate + NADP+ + H2O <=> (2S,4S)-4-Hydroxy-2,3,4,5-tetrahydrodipicolinate + NADPH + H+ (R04199, EC 1.17.1.8). Catalysed by 4-hydroxy-tetrahydrodipicolinate reductase: dapB.
- 2,3,4,5-Tetrahydrodipicolinate <=> N-Succinyl-2-L-amino-6-oxoheptanedioate. Succinyl-CoA + 2,3,4,5-Tetrahydrodipicolinate + H2O <=> CoA + N-Succinyl-2-L-amino-6-oxoheptanedioate (R04365, EC 2.3.1.117). Catalysed by 2,3,4,5-tetrahydropyridine-2,6-dicarboxylate N-succinyltransferase: dapD (KSS93_23545).
- N-Succinyl-LL-2,6-diaminoheptanedioate <=> N-Succinyl-2-L-amino-6-oxoheptanedioate. N-Succinyl-LL-2,6-diaminoheptanedioate + 2-Oxoglutarate <=> N-Succinyl-2-L-amino-6-oxoheptanedioate + L-Glutamate (R04475, EC 2.6.1.17). Catalysed by acetylornithine/N-succinyldiaminopimelate aminotransferase: KSS93_05255; N-succinyldiaminopimelate aminotransferase: dapC (KSS93_23520).
- trans-3-Chloro-2-propene-1-ol <=> trans-3-Chloroallyl aldehyde. trans-3-Chloro-2-propene-1-ol + NAD+ <=> trans-3-Chloroallyl aldehyde + NADH + H+ (R05233, EC 1.1.1.1). Catalysed by S-(hydroxymethyl)glutathione dehydrogenase / alcohol dehydrogenase: KSS93_23385; alcohol dehydrogenase: yiaY.
- cis-3-Chloro-2-propene-1-ol <=> cis-3-Chloroallyl aldehyde. cis-3-Chloro-2-propene-1-ol + NAD+ <=> cis-3-Chloroallyl aldehyde + NADH + H+ (R05234, EC 1.1.1.1). Catalysed by S-(hydroxymethyl)glutathione dehydrogenase / alcohol dehydrogenase: KSS93_23385; alcohol dehydrogenase: yiaY.
- Benzoylacetyl-CoA <=> Benzoyl-CoA. Benzoylacetyl-CoA + CoA <=> Benzoyl-CoA + Acetyl-CoA (R05506, EC 2.3.1.16). Catalysed by acetyl-CoA acyltransferase: fadA.
- 4-Hydroxyphenacyl alcohol <=> 4-Hydroxybenzoate. 4-Hydroxyphenacyl alcohol + Oxygen <=> 4-Hydroxybenzoate + Formate (R01305, EC 1.13.11.41). Catalysed by 2,4'-dihydroxyacetophenone dioxygenase: KSS93_19245.
- 1-Hydroxymethylnaphthalene <=> 1-Naphthaldehyde. 1-Hydroxymethylnaphthalene + NAD+ <=> 1-Naphthaldehyde + NADH + H+ (R06917, EC 1.1.1.1). Catalysed by S-(hydroxymethyl)glutathione dehydrogenase / alcohol dehydrogenase: KSS93_23385; alcohol dehydrogenase: yiaY.
- (2-Naphthyl)methanol <=> 2-Naphthaldehyde. (2-Naphthyl)methanol + NAD+ <=> 2-Naphthaldehyde + NADH + H+ (R06927, EC 1.1.1.1). Catalysed by S-(hydroxymethyl)glutathione dehydrogenase / alcohol dehydrogenase: KSS93_23385; alcohol dehydrogenase: yiaY.
- Phenylacetonitrile <=> 2-Phenylacetamide. Phenylacetonitrile + H2O <=> 2-Phenylacetamide (R07854, EC 4.2.1.84). Catalysed by nitrile hydratase subunit alpha: nthA; nitrile hydratase subunit beta: nthB.
- 2-Phenylacetamide <=> Phenylacetic acid. 2-Phenylacetamide + H2O <=> Phenylacetic acid + Ammonia (R02540, EC 3.5.1.4). Catalysed by amidase: KSS93_13685, KSS93_14380.
- Bromoxynil <=> 3,5-Dibromo-4-hydroxybenzamide. Bromoxynil + H2O <=> 3,5-Dibromo-4-hydroxybenzamide (R07780, EC 4.2.1.84). Catalysed by nitrile hydratase subunit alpha: nthA; nitrile hydratase subunit beta: nthB.
- Benzonitrile <=> Benzamide. Benzonitrile + H2O <=> Benzamide (R05596, EC 4.2.1.84). Catalysed by nitrile hydratase subunit alpha: nthA; nitrile hydratase subunit beta: nthB.
- Benzamide <=> Benzoate. Benzamide + H2O <=> Benzoate + Ammonia (R05590, EC 3.5.1.4). Catalysed by amidase: KSS93_13685, KSS93_14380.
- Trinitrotoluene <=> 4-Hydroxylamino-2,6-dinitrotoluene. Trinitrotoluene + 2 NADPH + 2 H+ <=> 4-Hydroxylamino-2,6-dinitrotoluene + 2 NADP+ + H2O (R08014, EC 1.-.-.-). Catalysed by nitroreductase / dihydropteridine reductase: nfsB (KSS93_15610); N-ethylmaleimide reductase: KSS93_18240.
- Trinitrotoluene <=> 4-Hydroxylamino-2,6-dinitrotoluene. Trinitrotoluene + 2 NADH + 2 H+ <=> 4-Hydroxylamino-2,6-dinitrotoluene + 2 NAD+ + H2O (R08017, EC 1.-.-.-). Catalysed by nitroreductase / dihydropteridine reductase: nfsB; N-ethylmaleimide reductase: KSS93_18240.
- Trinitrotoluene <=> 2-Hydroxylamino-4,6-dinitrotoluene. Trinitrotoluene + 2 NADH + 2 H+ <=> 2-Hydroxylamino-4,6-dinitrotoluene + 2 NAD+ + H2O (R08042, EC 1.-.-.-). Catalysed by nitroreductase / dihydropteridine reductase: nfsB; N-ethylmaleimide reductase: KSS93_18240.
- Ethanol <=> Acetaldehyde. Ethanol + Ubiquinone <=> Acetaldehyde + Ubiquinol (R09479, EC 1.1.5.5). Catalysed by alcohol dehydrogenase (quinone), cytochrome c subunit: KSS93_13390.
- Methanesulfonic acid <=> Sulfite. Methanesulfonic acid + Reduced FMN + Oxygen <=> FMN + Sulfite + H2O + Formaldehyde (R10206, EC 1.14.14.34, 1.14.14.5). Catalysed by FMN reductase: ssuE (KSS93_03245); alkanesulfonate monooxygenase: ssuD (KSS93_03255), KSS93_19940.
- 3,24-Dioxocholest-4-en-26-oyl-CoA <=> 3-Oxochol-4-en-24-oyl-CoA. 3,24-Dioxocholest-4-en-26-oyl-CoA + CoA <=> 3-Oxochol-4-en-24-oyl-CoA + Propanoyl-CoA (R13467, EC 2.3.1.16). Catalysed by acetyl-CoA acyltransferase: fadA.
- 3,22-Dioxochol-4-en-24-oyl-CoA <=> 3-Oxopregnene-20-carboxyl-CoA. 3,22-Dioxochol-4-en-24-oyl-CoA + CoA <=> 3-Oxopregnene-20-carboxyl-CoA + Acetyl-CoA (R13471, EC 2.3.1.16). Catalysed by acetyl-CoA acyltransferase: fadA.
- 3-[(3aS,4S,5R,7aS)-5-Hydroxy-7a-methyl-1-oxooctahydro-1H-inden-4-yl]-3-oxopropanoyl-CoA <=> (3aS,4S,5R,7aS)-5-Hydroxy-7a-methyl-1-oxooctahydro-1H-indene-4-carboxyl-CoA + Acetyl-CoA. 3-[(3aS,4S,5R,7aS)-5-Hydroxy-7a-methyl-1-oxooctahydro-1H-inden-4-yl]-3-oxopropanoyl-CoA + CoA <=> (3aS,4S,5R,7aS)-5-Hydroxy-7a-methyl-1-oxooctahydro-1H-indene-4-carboxyl-CoA + Acetyl-CoA (R13479, EC 2.3.1.16). Catalysed by acetyl-CoA acyltransferase: fadA.
- 9-Carboxy-6-methyl-3,7-dioxononanoyl-CoA <=> 7-Carboxy-4-methyl-5-oxoheptanoyl-CoA. 9-Carboxy-6-methyl-3,7-dioxononanoyl-CoA + CoA <=> 7-Carboxy-4-methyl-5-oxoheptanoyl-CoA + Acetyl-CoA (R13483, EC 2.3.1.16). Catalysed by acetyl-CoA acyltransferase: fadA.

Other genes on the map
- fdx (KSS93_24855): ISC system 2Fe-2S type ferredoxin [K04755]

The pathway described above: Microbial metabolism in diverse environments - Pseudomonas xanthosomatis
KEGG pathway pxa01120

Modules complete in this genome
- Pentose phosphate pathway (Pentose phosphate cycle) (M00004)
- Pentose phosphate pathway, oxidative phase, glucose-6P => ribulose-5P (M00006)
- Pentose phosphate pathway, non-oxidative phase, fructose-6P => ribose-5P (M00007)
- Entner-Doudoroff pathway, glucose-6P => glyceraldehyde-3P + pyruvate (M00008)
- Assimilatory sulfate reduction, sulfate => H2S (M00176)
- Lysine degradation, bacteria, L-lysine => glutarate => succinate/acetyl-CoA (M00957)
- Methylcitrate cycle (M00982)

Related pathways
- Glycolysis / Gluconeogenesis; Citrate cycle (TCA cycle); Pentose phosphate pathway; Fructose and mannose metabolism; Ascorbate and aldarate metabolism; Purine metabolism; Glycine, serine and threonine metabolism; Lysine biosynthesis; Lysine degradation; Tyrosine metabolism; Phenylalanine metabolism; Benzoate degradation; Phosphonate and phosphinate metabolism; Inositol phosphate metabolism; Pyruvate metabolism; Chloroalkane and chloroalkene degradation; Naphthalene degradation; Aminobenzoate degradation; Glyoxylate and dicarboxylate metabolism; Nitrotoluene degradation; Styrene degradation; Methane metabolism; Carbon fixation by Calvin cycle; Other carbon fixation pathways; Vitamin B6 metabolism; Nicotinate and nicotinamide metabolism; Pinene, camphor and geraniol degradation; Nitrogen metabolism; Sulfur metabolism; Caprolactam degradation
